Lactobacillus rhamnosus strain ASCC 3016 (Tjmoutinho/Lactobacillus): Glycerophospholipid metabolism
Organism: Lacticaseibacillus rhamnosus
10 reactions and 11 genes.
The model file names no subsystems; reactions are grouped by the subsystem or pathway that their identifiers have in BiGG, VMH, KEGG or MetaCyc, so a group may be only a fragment of its pathway.

1. sn-Glycero-3-phosphocholine glycerophosphohydrolase, EC 3.1.4.2, 3.1.4.46
   H2O + Glycerophosphocholine -> H+ + Glycerol-3-phosphate + Choline  (cytosol)
   Genes: 47715_._209_._peg_._1422 or 47715_._209_._peg_._2877 or 47715_._209_._peg_._638

2. sn-Glycerol-3-phosphate:NADP+ 2-oxidoreductase, EC 1.1.1.94
   NADP + Glycerol-3-phosphate <-> NADPH + H+ + Glycerone-phosphate  (cytosol)
   Genes: 47715_._209_._peg_._2227 or 47715_._209_._peg_._2227

3. sn-Glycerol-3-phosphate:NAD+ 2-oxidoreductase, EC 1.1.1.8, 1.1.1.94
   NAD + Glycerol-3-phosphate <-> NADH + H+ + Glycerone-phosphate  (cytosol)
   Genes: 47715_._209_._peg_._2227 or 47715_._209_._peg_._2227

4. Acyl-CoA:glycerone-phosphate O-acyltransferase, EC 2.3.1.42
   Glycerone-phosphate + Acyl-CoA <-> CoA + Acylglycerone phosphate  (cytosol)
   Genes: 47715_._209_._peg_._395

5. sn-Glycerol-3-phosphate:(acceptor) 2-oxidoreductase, EC 1.1.5.3, 1.1.99.5
   FAD + H+ + Glycerol-3-phosphate <-> Glycerone-phosphate + FADH2  (cytosol)
   Genes: 47715_._209_._peg_._22 or 47715_._209_._peg_._25 or 47715_._209_._peg_._36

6. sn-Glycero-3-phosphoethanolamine glycerophosphohydrolase, EC 3.1.4.2, 3.1.4.46
   H2O + Glycerophosphoethanolamine <-> H+ + Glycerol-3-phosphate + Aminoethanol  (cytosol)
   Genes: 47715_._209_._peg_._1422 or 47715_._209_._peg_._2877 or 47715_._209_._peg_._638

7. CTP:sn-glycerol-3-phosphate cytidylyltransferase, EC 2.7.7.39
   CTP + Glycerol-3-phosphate -> PPi + CDPglycerol  (cytosol)

8. ethanolamine ammonia-lyase (acetaldehyde-forming), EC 4.3.1.7
   Aminoethanol <-> NH3 + Acetaldehyde  (cytosol)
   Genes: 47715_._209_._peg_._2422

9. ATP:choline phosphotransferase, EC 2.7.1.32
   ATP + Choline <-> ADP + H+ + Phosphocholine  (cytosol)
   Genes: 47715_._209_._peg_._3113

10. CTP:ethanolamine-phosphate cytidylyltransferase, EC 2.7.7.14
   CTP + Phosphoethanolamine <-> PPi + CDPethanolamine  (cytosol)
   Genes: 47715_._209_._peg_._2819

Genes: 47715_._209_._peg_._2422, 47715_._209_._peg_._2227, 47715_._209_._peg_._1422, 47715_._209_._peg_._2877, 47715_._209_._peg_._638, 47715_._209_._peg_._2819, 47715_._209_._peg_._3113, 47715_._209_._peg_._395, 47715_._209_._peg_._22, 47715_._209_._peg_._25, 47715_._209_._peg_._36